# Mannose type O-glycan biosynthesis - Streptomyces noursei NK660
KEGG pathway salu00515
Organism: Streptomyces noursei NK660 (Prokaryotes > Bacteria > Actinomycetota > Streptomyces)
Genes are placed on KEGG's reference pathway by orthology. The organism may not use every step.
Class: Metabolism > Glycan biosynthesis and metabolism

## Reactions
Dolichyl phosphate D-mannose + [Protein]-L-serine => (Man)1 (Ser/Thr)1. Dolichyl phosphate D-mannose + [Protein]-L-serine <=> Dolichyl phosphate + G13027 (R07620, EC 2.4.1.109). Catalysed by dolichyl-phosphate-mannose-protein mannosyltransferase: DC74_3597.
